Arginine and proline metabolism in Bartonella grahamii (strain as4aup)
Subsystem of Path2Models BMID000000140770, a genome-scale metabolic model of Bartonella grahamii (strain as4aup). It holds 40 reactions and 39 genes.
The model assigns no subsystems; reactions are grouped by the KEGG pathway of their KEGG reaction, so a group may be only a fragment of its pathway. Arrows are two-way because the pipeline did not curate directions.

1. 2-(Nomega-L-arginino)succinate arginine-lyase (fumarate-forming) (MNXR782_i), EC 4.3.2.1
   L-argininium(1+) + fumarate(2-) <-> (N(omega)-L-arginino)succinate(1-)  (intracellular)
   Genes: Bgr_19780 or MetaCyc_GJI6_1970_MONOMER

2. L-Citrulline:L-aspartate ligase (AMP-forming) (MNXR783_i), EC 6.3.4.5
   H(+) + diphosphate(3-) + AMP + (N(omega)-L-arginino)succinate(1-) <-> L-citrulline zwitterion + ATP + L-aspartate(1-)  (intracellular)
   Genes: Bgr_00220 or MetaCyc_GJI6_22_MONOMER

3. Carbamoyl-phosphate:L-ornithine carbamoyltransferase (MNXR3940_i), EC 2.1.3.3
   H(+) + L-citrulline zwitterion + phosphate <-> L-ornithinium(1+) + carbamoyl phosphate(2-)  (intracellular)
   Genes: MetaCyc_GJI6_107_MONOMER

4. N2-Acetyl-L-ornithine:L-glutamate N-acetyltransferase (MNXR33559_i), EC 2.3.1.35
   L-ornithinium(1+) + N-acetyl-L-glutamate(2-) <-> N(2)-acetyl-L-ornithine zwitterion + L-glutamate  (intracellular)
   Genes: Bgr_02110 or MetaCyc_GJI6_211_MONOMER

5. N2-Acetyl-L-ornithine:2-oxoglutarate aminotransferase (MNXR30610_i), EC 2.6.1.11
   2-oxoglutarate + N(2)-acetyl-L-ornithine zwitterion <-> 2-acetamido-5-oxopentanoate + L-glutamate  (intracellular)
   Genes: Bgr_01060 or MetaCyc_GJI6_106_MONOMER

6. N-acetyl-L-glutamate-5-semialdehyde:NADP+ 5-oxidoreductase (phosphrylating) (MNXR571_i), EC 1.2.1.38
   H(+) + N-acetyl-L-gamma-glutamyl phosphate(3-) + NADPH <-> 2-acetamido-5-oxopentanoate + NADP(+) + phosphate  (intracellular)
   Genes: Bgr_11500 or MetaCyc_GJI6_1149_MONOMER

7. L-Proline:NADP+ 5-oxidoreductase (MNXR55820_i), EC 1.5.1.2
   2 H(+) + (S)-1-pyrroline-5-carboxylate + NADPH <-> L-proline + NADP(+)  (intracellular)
   Genes: Bgr_09420 or MetaCyc_GJI6_940_MONOMER

8. trans-4-Hydroxy-L-proline:NADP+ 5-oxidoreductase (MNXR3012_i), EC 1.5.1.12, 1.5.1.2
   H(+) + H(+) + NADPH + 1-pyrroline-3-hydroxy-5-carboxylate <-> NADP(+) + trans-4-hydroxy-L-proline zwitterion  (intracellular)
   Genes: Bgr_09420

9. trans-4-Hydroxy-L-proline:NAD+ 5-oxidoreductase (MNXR3011_i), EC 1.5.1.12, 1.5.1.2
   H(+) + H(+) + NADH(2-) + 1-pyrroline-3-hydroxy-5-carboxylate <-> NAD(+) + trans-4-hydroxy-L-proline zwitterion  (intracellular)
   Genes: Bgr_09420

10. trans-4-Hydroxy-L-proline:(acceptor) oxidoreductase (MNXR59472_i), EC 1.5.-.-, 1.5.1.12, 1.5.99.8
   H(+) + FADH2 + 1-pyrroline-3-hydroxy-5-carboxylate <-> trans-4-hydroxy-L-proline zwitterion + FAD  (intracellular)
   Genes: Bgr_09420

11. L-glutamate:NAD+ oxidoreductase (deaminating) (MNXR32818_i), EC 1.4.1.2, 1.4.1.3, 1.4.1.4
   H2O + NAD(+) + L-glutamate <-> H(+) + NADH(2-) + NH4(+) + 2-oxoglutarate  (intracellular)
   Genes: Bgr_19660 or Bgr_05590 or MetaCyc_GJI6_1958_MONOMER

12. L-erythro-4-hydroxyglutamate:2-oxoglutarate aminotransferase (MNXR59766_i), EC 2.6.1.1, 2.6.1.23
   2-oxoglutarate + 4-hydroxy-L-glutamate(1-) <-> L-glutamate + D-4-hydroxy-2-oxoglutarate  (intracellular)
   Genes: Bgr_05590

13. D-4-Hydroxy-2-oxoglutarate glyoxylate-lyase (MNXR56317_i), EC 4.1.1.3, 4.1.2.14, 4.1.3.16
   pyruvate + glyoxylate <-> D-4-hydroxy-2-oxoglutarate  (intracellular)
   Genes: Bgr_15590

14. D-Aspartate:2-oxoglutarate aminotransferase (MNXR59767_i), EC 2.6.1.21
   4-hydroxy-L-glutamate(1-) + oxaloacetate <-> D-4-hydroxy-2-oxoglutarate + D-aspartate(1-)  (intracellular)
   Genes: Bgr_05590

15. L-Glutamate:ammonia ligase (ADP-forming) (MNXR32767_i), EC 6.3.1.2
   H(+) + L-glutamine zwitterion + ADP + phosphate <-> NH4(+) + ATP + L-glutamate  (intracellular)
   Genes: Bgr_04190 or Bgr_12420 or MetaCyc_GJI6_419_MONOMER or MetaCyc_GJI6_1240_MONOMER

16. acetyl-CoA:L-glutamate N-acetyltransferase (MNXR30582_i), EC 2.1.4.1, 2.3.1.1
   H(+) + CoA + N-acetyl-L-glutamate(2-) <-> acetyl-CoA(4-) + L-glutamate  (intracellular)
   Genes: Bgr_02110 or MetaCyc_GJI6_211_MONOMER

17. ATP:L-glutamate 5-phosphotransferase (MNXR32778_i), EC 2.7.2.11
   ATP + L-glutamate <-> L-gamma-glutamyl phosphate(2-) + ADP  (intracellular)
   Genes: Bgr_01660 or MetaCyc_GJI6_166_MONOMER

18. L-glutamate-5-semialdehyde:NADP+ 5-oxidoreductase (phosphorylating) (MNXR2454_i), EC 1.2.1.41
   H(+) + L-gamma-glutamyl phosphate(2-) + NADPH <-> L-glutamic 5-semialdehyde zwitterion + NADP(+) + phosphate  (intracellular)
   Genes: Bgr_01670 or MetaCyc_GJI6_167_MONOMER

19. R03314 (MNXR2453_i)
   H(+) + H2O + (S)-1-pyrroline-5-carboxylate <-> L-glutamic 5-semialdehyde zwitterion  (intracellular)

20. 4-Aminobutyraldehyde:NAD+ oxidoreductase (MNXR14923_i), EC 1.2.1.3
   H2O + 4-ammoniobutanal + NADP(+) <-> 2 H(+) + 4-aminobutanoate + NADPH  (intracellular)
   Genes: Bgr_03900

21. 4-aminobutanal:NAD+ 1-oxidoreductase (MNXR337_i), EC 1.2.1.-, 1.2.1.19, 1.2.1.3
   H2O + 4-ammoniobutanal + NAD(+) <-> 2 H(+) + NADH(2-) + 4-aminobutanoate  (intracellular)
   Genes: Bgr_03900

22. L-Proline:NAD+ 5-oxidoreductase (MNXR4062_i), EC 1.5.1.2, 1.5.99.8
   H(+) + H(+) + NADH(2-) + (S)-1-pyrroline-5-carboxylate <-> L-proline + NAD(+)  (intracellular)
   Genes: Bgr_09420

23. N4-Acetylaminobutanal:NAD+ oxidoreductase (MNXR3689_i), EC 1.2.1.3
   2 H(+) + NADH(2-) + 4-acetamidobutanoate <-> 4-acetamidobutanal + H2O + NAD(+)  (intracellular)
   Genes: Bgr_03900 or MetaCyc_GJI6_390_MONOMER

24. N-succinyl-L-glutamate 5-semialdehyde:NAD+ oxidoreductase (MNXR4831_i), EC 1.2.1.71
   2 H(+) + NADH(2-) + N-(3-carboxylatopropanoyl)-L-glutamate(3-) <-> N-succinyl-L-glutamic 5-semialdehyde(2-) + H2O + NAD(+)  (intracellular)
   Genes: MetaCyc_GJI6_390_MONOMER

25. N2-succinyl-L-ornithine:2-oxoglutarate 5-aminotransferase (MNXR32423_i), EC 2.6.1.81
   N(2)-succinyl-L-ornithinate(1-) + 2-oxoglutarate <-> N-succinyl-L-glutamic 5-semialdehyde(2-) + L-glutamate  (intracellular)
   Genes: MetaCyc_GJI6_106_MONOMER

26. L-Glutamine amidohydrolase (MNXR32746_i), EC 1.4.1.13, 1.4.7.1, 3.5.1.2, 3.5.1.38, 4.3.3.6, 6.3.5.4, 6.3.5.5
   H2O + L-glutamine zwitterion <-> NH4(+) + L-glutamate  (intracellular)
   Genes: Bgr_04190 or Bgr_12420 or MetaCyc_GJI6_560_MONOMER or MetaCyc_GJI6_1427_MONOMER

27. L-Glutamate:NADP+ oxidoreductase (deaminating) (MNXR33333_i), EC 1.4.1.13, 1.4.1.2, 1.4.1.3, 1.4.1.4
   H2O + NADP(+) + L-glutamate <-> H(+) + NH4(+) + 2-oxoglutarate + NADPH  (intracellular)
   Genes: Bgr_05590 or Bgr_19660

28. R07415 (MNXR2613_i), EC 1.4.3.-
   gamma-L-glutamylputrescinium(1+) + H2O + dioxygen <-> gamma-glutamyl-gamma-aminobutyraldehyde + NH4(+) + hydrogen peroxide  (intracellular)
   Genes: Bgr_04200

29. N2-succinyl-L-arginine iminohydrolase (decarboxylating) (MNXR4763_i), EC 2.6.1.69, 3.5.3.23
   2 H(+) + N(2)-(3-carboxylatopropionyl)-L-arginine(1-) + 2 H2O <-> N(2)-succinyl-L-ornithinate(1-) + CO(2) + 2 NH4(+)  (intracellular)

30. L-ornithine carboxy-lyase (putrescine-forming) (MNXR3986_i), EC 4.1.1.17
   H(+) + L-ornithinium(1+) <-> putrescine + CO(2)  (intracellular)
   Genes: Bgr_15560 or MetaCyc_GJI6_1550_MONOMER

31. carboxyspermidine carboxy-lyase (spermidine-forming) (MNXR61034_i), EC 4.1.1.-, 4.1.1.96
   H(+) + carboxyspermidine <-> spermidine(3+) + CO(2)  (intracellular)
   Genes: Bgr_20080

32. carboxynorspermidine carboxy-lyase (norspermidine-forming) (MNXR61035_i), EC 4.1.1.-, 4.1.1.96
   H(+) + carboxynorspermidine <-> CO(2) + bis(3-azaniumylpropyl)azanium  (intracellular)
   Genes: Bgr_20080 or MetaCyc_GJI6_2000_MONOMER

33. ATP:carbamate phosphotransferase (MNXR1064_i), EC 2.7.2.2
   2 H(+) + carbamoyl phosphate(2-) + ADP <-> CO(2) + NH4(+) + ATP  (intracellular)

34. Carbon-dioxide:ammonia ligase (ADP-forming,carbamate-phosphorylating) (MNXR6370_i), EC 6.3.4.16
   3 H(+) + carbamoyl phosphate(2-) + 2 ADP + phosphate <-> CO(2) + NH4(+) + H2O + 2 ATP  (intracellular)
   Genes: MetaCyc_GJI6_560_MONOMER or MetaCyc_GJI6_1427_MONOMER

35. N-succinyl-L-glutamate amidohydrolase (MNXR32394_i), EC 3.5.1.96
   succinate(2-) + L-glutamate <-> N-(3-carboxylatopropanoyl)-L-glutamate(3-) + H2O  (intracellular)

36. L-proline:(acceptor) oxidoreductase (MNXR56693_i), EC 1.5.99.8
   H(+) + AH2 + (S)-1-pyrroline-5-carboxylate <-> L-proline + an oxidized electron acceptor  (intracellular)
   Genes: Bgr_09420

37. N2-Acetyl-L-ornithine amidohydrolase (MNXR437_i), EC 3.5.1.14, 3.5.1.16
   H2O + N(2)-acetyl-L-ornithine zwitterion <-> L-ornithinium(1+) + acetate  (intracellular)
   Genes: Bgr_02110 or MetaCyc_GJI6_692_MONOMER

38. ATP:N-acetyl-L-glutamate 5-phosphotransferase (MNXR382_i), EC 2.7.2.8
   ATP + N-acetyl-L-glutamate(2-) <-> N-acetyl-L-gamma-glutamyl phosphate(3-) + ADP  (intracellular)
   Genes: Bgr_00660 or MetaCyc_GJI6_66_MONOMER

39. Creatinine amidohydrolase (MNXR6028_i), EC 3.5.2.10
   creatinine + H2O <-> creatine zwitterion  (intracellular)
   Genes: Bgr_16000 or MetaCyc_GJI6_1594_MONOMER

40. Creatine amidinohydrolase (MNXR7024_i), EC 3.5.3.3
   H2O + creatine zwitterion <-> urea + sarcosine  (intracellular)